AGORA2 Escherichia coli HM26: Sulfur metabolism
Organism: Escherichia coli HM26
14 reactions and 22 genes.

1. S-Alkyl-L-cysteine S-oxide alkyl-sulfenate-lyase (ACOASL)
   S-Alkyl-L-cysteine S-oxide <=> 2-aminoacrylic acid + Alkyl sulfenate  (cytosol)
   Genes: WP_001596206.1 or HM26_RS08075

2. Adenosine phosphosulfate reductase (Menaquinol) (APSRmq), EC 1.8.4.8
   Menaquinol 8 + Phosphoadenosine phosphosulfate => 2 proton + Menaquinone 8 + adenosine 3,5-bismonophosphate(4-) + Sulfite  (cytosol)
   Genes: 1308540.3.2942_12.peg

3. 3-Phosphoadenylylsulfate:triglucosyl-1-O-alkyl-2-O-acylglycerol 6-sulfotransferase (TGAAGST)
   alpha-D-Glucosyl-1,6-alpha-D-glucosyl-1,6-alpha-D-glucosyl-1,3-1-O- alkyl-2-O-acylglycerol + Phosphoadenosine phosphosulfate <=> 6-Sulfo-alpha-D-glucosyl-1,6-alpha-D-glucosyl-1,6-alpha-D-glucosyl- 1,3-1-O-alkyl-2-O-acylglycerol + proton + adenosine 3,5-bismonophosphate(4-)  (cytosol)
   Genes: WP_001551664.1

4. sulfite reductase (NADPH2) (SULRi), EC 1.8.1.2
   5 proton + 3 Nicotinamide adenine dinucleotide phosphate - reduced + Sulfite => 3 Water + Hydrogen sulfide + 3 Nicotinamide adenine dinucleotide phosphate  (cytosol)
   Genes: 1308540.3.2940_15.peg or 1308540.3.2941_14.peg

5. Thiosulfate thiol sulfurtransferase (TSULST)
   2 Reduced glutathione + thiosulfate(2-) <=> Oxidized glutathione + Hydrogen sulfide + Sulfite  (cytosol)
   Genes: WP_000144587.1

6. Thiosulfate Sulfurtransferase (THSFST), EC 2.8.1.1
   hydrogen cyanide + thiosulfate(2-) <=> proton + Sulfite + thiocyanate  (cytosol)
   Genes: HM26_RS09720

7. thiol-containing-reductant:hydroperoxide oxidoreductase (H2O2OR)
   2 Aryl thiol + Hydroperoxide <=> Water + alcohol + Oxidized thiol-containing reductant (R-S-S-R)  (cytosol)
   Genes: WP_001068682.1

8. S-Methyl-3-phospho-1-thio-D-glycerate phosphohydrolase (MPTGPH)
   Water + S-Methyl-3-phospho-1-thio-D-glycerate <=> proton + S-Methyl-1-thio-D-glycerate + hydrogenphosphate  (cytosol)
   Genes: WP_001551752.1 or HM26_RS09930

9. Sulfoacetaldehyde acetyltransferase (SACALDACT), EC 2.3.3.15
   hydrogenphosphate + Sulfoacetaldehyde => Acetyl phosphate + proton + Sulfite  (cytosol)
   Genes: HM26_RS18560 or WP_001577811.1

10. Sulfate adenyltransferase (SADT2), EC 2.7.7.4
   ATP + GTP + Water + sulfate => 5-adenylyl sulfate(2-) + GDP + hydrogenphosphate + Diphosphate  (cytosol)
   Genes: HM26_RS15040 and (HM26_RS15035 or WP_000372108.1)

11. Taurine dioxygenase (TAUDO), EC 1.14.11.17
   2-Oxoglutarate + O2 + Taurine => Aminoacetaldehyde + Carbon dioxide + proton + Sulfite + Succinate  (cytosol)
   Genes: HM26_RS18720

12. FMN-dependent monooxygenase taurine (TFMO2)
   Reduced FMN + O2 + Taurine => Aminoacetaldehyde + FMN + Water + proton + Sulfite  (cytosol)
   Genes: WP_000055989.1 or HM26_RS05950

13. AMP,sulfite:thioredoxin-disulfide oxidoreductase(adenosine-5-phosphosulfate-forming) (PAAMOR), EC 1.8.4.10
   Water + Phosphoadenosine phosphosulfate + Reduced thioredoxin => AMP + 2 proton + hydrogenphosphate + Sulfite + Oxidized thioredoxin  (cytosol)
   Genes: HM26_RS14980 and unknown gene

14. Thioredoxin reductase (EC 1.8.1.9) (TRDRr)
   proton + Nicotinamide adenine dinucleotide phosphate - reduced + Oxidized thioredoxin <=> Nicotinamide adenine dinucleotide phosphate + Reduced thioredoxin  (cytosol)
   Genes: WP_000537418.1 or HM26_RS06180

Genes: WP_001596206.1, HM26_RS08075, 1308540.3.2942_12.peg, WP_001068682.1, WP_001551752.1, HM26_RS09930, HM26_RS14980, HM26_RS18560, WP_001577811.1, HM26_RS15040, HM26_RS15035, WP_000372108.1, 1308540.3.2940_15.peg, 1308540.3.2941_14.peg, HM26_RS18720, WP_000055989.1, HM26_RS05950, WP_001551664.1, HM26_RS09720, WP_000537418.1, HM26_RS06180, WP_000144587.1